AGORA2 Escherichia coli KTE180: Cholesterol metabolism
Organism: Escherichia coli KTE180
5 reactions and 6 genes.

- Dimethylallyl diphosphate + Isopentenyl diphosphate => Geranyl diphosphate + Diphosphate in the cytosol. Dimethylallyltranstransferase (EC 2.5.1.1), encoded by (WKY_RS21855 or WP_000347226.1) and unknown genes and WKY_RS07465.
- Geranyl diphosphate + Isopentenyl diphosphate => Farnesyl diphosphate + Diphosphate in the cytosol. Geranyltranstransferase (EC 2.5.1.10), encoded by ((WP_000347226.1 or WKY_RS21855) and unknown genes and WKY_RS07465) or (WP_000347226.1 or WKY_RS21855).
- Farnesyl diphosphate + Isopentenyl diphosphate => 2-trans,6-trans,10-trans-geranylgeranyl diphosphate(3-) + Diphosphate in the cytosol. Farnesyltranstransferase (EC 2.5.1.29), encoded by WKY_RS07465.
- Farnesyl diphosphate + Isopentenyl diphosphate => Diphosphate + trans,trans,cis-Geranylgeranyl diphosphate in the cytosol. Farnesyltranstransferase (Trans, Trans, Cis-Geranylgeranyl Diphosphate-Generating) (EC 2.5.1.-), encoded by WKY_RS23305.
- proton + Nicotinamide adenine dinucleotide - reduced + O2 + squalene => (S)-2,3-epoxysqualene + Water + Nicotinamide adenine dinucleotide in the cytosol. Squalene epoxidase (nad[c]), encoded by WP_001350654.1 or WP_001350871.1.

Genes: WKY_RS21855, WP_000347226.1, WKY_RS07465, WKY_RS23305, WP_001350654.1, WP_001350871.1